Biosynthesis of nucleotide sugars - Streptococcus thermophilus LMD-9
KEGG pathway ste01250
Organism: Streptococcus thermophilus LMD-9 (Prokaryotes > Bacteria > Bacilli > Streptococcus)
Derived from the reference map by orthology, which does not show that the pathway is active here.
Class: Pathway map

UDP-MurNAc biosynthesis, Fru-6P => UDP-MurNAc (module M00995, complete in this genome)
1) D-Fructose 6-phosphate => D-Glucosamine 6-phosphate. L-Glutamine + D-Fructose 6-phosphate <=> L-Glutamate + D-Glucosamine 6-phosphate (R00768, EC 2.6.1.16). Catalysed by glutamine---fructose-6-phosphate transaminase (isomerizing): STER_0903.
2) D-Glucosamine 6-phosphate => alpha-D-Glucosamine 1-phosphate. alpha-D-Glucosamine 1-phosphate <=> D-Glucosamine 6-phosphate (R02060, EC 5.4.2.10). Catalysed by phosphoglucosamine mutase: STER_1230.
3) alpha-D-Glucosamine 1-phosphate => N-Acetyl-alpha-D-glucosamine 1-phosphate. Acetyl-CoA + alpha-D-Glucosamine 1-phosphate <=> CoA + N-Acetyl-alpha-D-glucosamine 1-phosphate (R05332, EC 2.3.1.157). Catalysed by bifunctional UDP-N-acetylglucosamine pyrophosphorylase / glucosamine-1-phosphate N-acetyltransferase: STER_0603.
4) N-Acetyl-alpha-D-glucosamine 1-phosphate => UDP-N-acetyl-alpha-D-glucosamine. UTP + N-Acetyl-alpha-D-glucosamine 1-phosphate <=> Diphosphate + UDP-N-acetyl-alpha-D-glucosamine (R00416, EC 2.7.7.23). Catalysed by bifunctional UDP-N-acetylglucosamine pyrophosphorylase / glucosamine-1-phosphate N-acetyltransferase: STER_0603.
5) UDP-N-acetyl-alpha-D-glucosamine => UDP-N-acetyl-3-(1-carboxyvinyl)-D-glucosamine. Phosphoenolpyruvate + UDP-N-acetyl-alpha-D-glucosamine <=> UDP-N-acetyl-3-(1-carboxyvinyl)-D-glucosamine + Orthophosphate (R00660, EC 2.5.1.7). Catalysed by UDP-N-acetylglucosamine 1-carboxyvinyltransferase: STER_1123, STER_1519.
6) UDP-N-acetyl-3-(1-carboxyvinyl)-D-glucosamine => UDP-N-acetylmuramate. UDP-N-acetylmuramate + NAD+ <=> UDP-N-acetyl-3-(1-carboxyvinyl)-D-glucosamine + NADH + H+ (R03191, EC 1.3.1.98). Catalysed by UDP-N-acetylmuramate dehydrogenase: STER_1497. Alternatively: UDP-N-acetylmuramate + NADP+ <=> UDP-N-acetyl-3-(1-carboxyvinyl)-D-glucosamine + NADPH + H+ (R03192, EC 1.3.1.98). Catalysed by UDP-N-acetylmuramate dehydrogenase: STER_1497.

dTDP-L-Rha biosynthesis, Glc-1P => dTDP-L-Rha (module M00793, complete in this genome)
1) D-Glucose 1-phosphate => dTDP-glucose. dTTP + D-Glucose 1-phosphate <=> Diphosphate + dTDP-glucose (R02328, EC 2.7.7.24). Catalysed by glucose-1-phosphate thymidylyltransferase: STER_1224.
2) dTDP-glucose => dTDP-4-oxo-6-deoxy-D-glucose. dTDP-glucose <=> dTDP-4-oxo-6-deoxy-D-glucose + H2O (R06513, EC 4.2.1.46). Catalysed by dTDP-glucose 4,6-dehydratase: STER_1222.
3) dTDP-4-oxo-6-deoxy-D-glucose <=> dTDP-4-dehydro-beta-L-rhamnose (R06514, EC 5.1.3.13). Catalysed by dTDP-4-dehydrorhamnose 3,5-epimerase: STER_0656, STER_1223.
4) dTDP-4-dehydro-beta-L-rhamnose => dTDP-L-rhamnose. dTDP-L-rhamnose + NADP+ <=> dTDP-4-dehydro-beta-L-rhamnose + NADPH + H+ (R02777, EC 1.1.1.133). Catalysed by dTDP-4-dehydrorhamnose reductase: STER_1444.

UDP-Glc biosynthesis, Glc => UDP-Glc (module M00549, complete in this genome)
1) alpha-D-Glucose => alpha-D-Glucose 6-phosphate. ATP + alpha-D-Glucose <=> ADP + alpha-D-Glucose 6-phosphate (R01786, EC 2.7.1.2). Catalysed by glucokinase: STER_0770.
2) alpha-D-Glucose 6-phosphate => D-Glucose 1-phosphate. D-Glucose 1-phosphate <=> alpha-D-Glucose 6-phosphate (R00959, EC 5.4.2.2). Catalysed by phosphoglucomutase: STER_0833.
3) D-Glucose 1-phosphate => UDP-glucose. UTP + D-Glucose 1-phosphate <=> Diphosphate + UDP-glucose (R00289, EC 2.7.7.9). Catalysed by UTP--glucose-1-phosphate uridylyltransferase: STER_1810.

UDP-Gal biosynthesis, Gal => UDP-Gal (module M00554, complete in this genome)
1) alpha-D-Galactose => alpha-D-Galactose 1-phosphate. ATP + alpha-D-Galactose <=> ADP + alpha-D-Galactose 1-phosphate (R01092, EC 2.7.1.6). Catalysed by galactokinase: STER_1371.
2) alpha-D-Galactose 1-phosphate => UDP-alpha-D-galactose. UDP-glucose + alpha-D-Galactose 1-phosphate <=> D-Glucose 1-phosphate + UDP-alpha-D-galactose (R00955, EC 2.7.7.12). Catalysed by UDPglucose--hexose-1-phosphate uridylyltransferase: STER_1370.

Further reactions
  D-Fructose 6-phosphate <=> D-Mannose 6-phosphate. D-Mannose 6-phosphate <=> D-Fructose 6-phosphate (R00772, EC 5.3.1.8). Catalysed by mannose-6-phosphate isomerase: STER_1708.
  UDP-glucose => UDP-glucuronate. UDP-glucose + H2O + 2 NAD+ <=> UDP-glucuronate + 2 NADH + 2 H+ (R00286, EC 1.1.1.22). Catalysed by UDPglucose 6-dehydrogenase: STER_0150.
  UDP-glucose <=> UDP-alpha-D-galactose (R00291, EC 5.1.3.2). Catalysed by UDP-glucose 4-epimerase: STER_1125, STER_1369.
  alpha-D-Glucose 6-phosphate <=> D-Fructose 6-phosphate (R13199, EC 5.3.1.9). Catalysed by glucose-6-phosphate isomerase: STER_0241.
  D-Fructose => D-Fructose 6-phosphate. ATP + D-Fructose <=> ADP + D-Fructose 6-phosphate (R00760, EC 2.7.1.4). Catalysed by fructokinase: STER_1709.

Modules complete in this genome
  UDP-Glc biosynthesis, Glc => UDP-Glc (M00549)
  UDP-Gal biosynthesis, Gal => UDP-Gal (M00554)
  dTDP-L-Rha biosynthesis, Glc-1P => dTDP-L-Rha (M00793)
  UDP-GlcNAc biosynthesis, prokaryotes, Fru-6P => UDP-GlcNAc (M00909)
  UDP-MurNAc biosynthesis, Fru-6P => UDP-MurNAc (M00995)
